Terpenoid backbone biosynthesis in Saccharomyces cerevisiae S288C
Subsystem of Model Exported from COBRA Toolbox (hongzhonglu/yeast_GEM_multi_omics_analysis), a genome-scale metabolic model of Saccharomyces cerevisiae S288C. It holds 11 reactions and 8 genes.

- 3-hydroxy-3-methylglutaryl-CoA + 2 H+ + 2 NADPH => (R)-mevalonate + CoA + 2 NADP(+) in the cytoplasm. hydroxymethylglutaryl CoA reductase, encoded by HMG2 [YLR450W] or HMG1 [YML075C]. alternative MetaNetX ID MNXR100659 (PR #220)
- (R)-mevalonate + ATP => (R)-5-phosphomevalonic acid + ADP + H+ in the cytoplasm. mevalonate kinase (atp), encoded by ERG12 [YMR208W].
- (R)-5-phosphomevalonic acid + ATP => (R)-5-diphosphomevalonic acid + ADP in the cytoplasm. phosphomevalonate kinase, encoded by ERG8 [YMR220W].
- (R)-5-diphosphomevalonic acid + ATP => ADP + CO2 + isopentenyl diphosphate + phosphate in the cytoplasm. mevalonate pyrophoshate decarboxylase, encoded by MVD1 [YNR043W].
- isopentenyl diphosphate + prenyl diphosphate(3-) => diphosphate + geranyl diphosphate in the cytoplasm. dimethylallyltranstransferase, encoded by ERG20 [YJL167W].
- geranyl diphosphate + isopentenyl diphosphate => farnesyl diphosphate + diphosphate in the cytoplasm. geranyltranstransferase, encoded by ERG20 [YJL167W].
- isopentenyl diphosphate <=> prenyl diphosphate(3-) in the cytoplasm. isopentenyl-diphosphate D-isomerase, encoded by IDI1 [YPL117C].
- (R)-mevalonate + CTP => (R)-5-phosphomevalonic acid + CDP + H+ in the cytoplasm. mevalonate kinase (ctp), encoded by ERG12 [YMR208W].
- (R)-mevalonate + GTP => (R)-5-phosphomevalonic acid + GDP + H+ in the cytoplasm. mevalonate kinase (gtp), encoded by ERG12 [YMR208W].
- (R)-mevalonate + UTP => (R)-5-phosphomevalonic acid + H+ + UDP in the cytoplasm. mevalonate kinase (UTP), encoded by ERG12 [YMR208W].
- acetoacetyl-CoA + acetyl-CoA + H2O => 3-hydroxy-3-methylglutaryl-CoA + CoA + H+ in the cytoplasm. hydroxymethylglutaryl CoA synthase, encoded by ERG13 [YML126C].

Genes: ERG20, HMG2, HMG1, ERG13, IDI1, ERG12, MVD1, ERG8